Leukotriene metabolism in Homo sapiens (part 2 of 2)
Subsystem of blankName (saracardoso/Metabolic_Models), a genome-scale metabolic model of Homo sapiens. It holds 169 reactions and 205 genes.

84. MAR01158, EC 6.2.1.3
   5-oxo-12(R)-hydroxy-eicosa-(8E,10E,14Z)-trienoyl-CoA + AMP + PPi => 6,7-dihydro-5-oxo-LTB4 + ATP + CoA  (mitochondria)
   Genes: ACSL4 or ACSBG1 or ACSL3 or ACSBG2 or SLC27A2 or ACSL1 or ACSL6 or ACSL5 or MEIKIN
   Evidence: PMID 9784915 Closed in the default model.

85. MAR01161, EC 1.3.3.6
   5-oxo-12(R)-hydroxy-eicosa-(8E,10E,14Z)-trienoyl-CoA + O2 => 5-oxo-12(R)-hydroxy-eicosa-(2E,8E,10E,14Z)-tetraenoyl-CoA + H2O2  (mitochondria)
   Genes: ACOX3 or ACOX1
   Evidence: PMID 7649996

86. MAR01163, EC 4.2.1.17
   5-oxo-12(R)-hydroxy-eicosa-(2E,8E,10E,14Z)-tetraenoyl-CoA + H2O => 3(S),12(R)-dihydroxy-5-oxo-eicosa-(8E,10E,14Z)-trienoyl-CoA  (mitochondria)
   Genes: HADHA and EHHADH and ECHS1
   Evidence: PMID 7649996

87. MAR01165, EC 1.1.1.35, 1.1.1.211
   3(S),12(R)-dihydroxy-5-oxo-eicosa-(8E,10E,14Z)-trienoyl-CoA + NAD+ => 3,5-dioxo-12(R)-hydroxy-eicosa-(8E,10E,14Z)-trienoyl-CoA + H+ + NADH  (mitochondria)
   Genes: HSD17B10 and HADHA and HADH
   Evidence: PMID 7649996

88. MAR01167, EC 2.3.1.16, 1.1.1.211
   3,5-dioxo-12(R)-hydroxy-eicosa-(8E,10E,14Z)-trienoyl-CoA + CoA => 3-oxo-10(R)-hydroxy-octadeca-(6E,8E,12Z)-trienoyl-CoA + acetyl-CoA  (mitochondria)
   Genes: HADHA and HADHB and ACAA2
   Evidence: PMID 7649996

89. MAR01170, EC 3.1.2.2
   3-oxo-10(R)-hydroxy-octadeca-(6E,8E,12Z)-trienoyl-CoA + H2O => 3-oxo-10(R)-hydroxy-octadeca-(6E,8E,12Z)-trienoate + CoA + H+  (mitochondria)
   Genes: ACOT7 or ACOT2 or BAAT or ACOT4 or ACOT1 or ACOT6
   Evidence: PMID 11673457

90. MAR01162, EC 1.3.3.6
   5-oxo-12(R)-hydroxy-eicosa-(8E,10E,14Z)-trienoyl-CoA + O2 => 5-oxo-12(R)-hydroxy-eicosa-(2E,8E,10E,14Z)-tetraenoyl-CoA + H2O2  (peroxisome)
   Genes: ACOX3 or ACOX1
   Evidence: PMID 7649996

91. MAR01164, EC 4.2.1.17
   5-oxo-12(R)-hydroxy-eicosa-(2E,8E,10E,14Z)-tetraenoyl-CoA + H2O => 3(S),12(R)-dihydroxy-5-oxo-eicosa-(8E,10E,14Z)-trienoyl-CoA  (peroxisome)
   Genes: HADHA and EHHADH and ECI1 and ECI2
   Evidence: PMID 7649996

92. MAR01166, EC 1.1.1.35, 1.1.1.211
   3(S),12(R)-dihydroxy-5-oxo-eicosa-(8E,10E,14Z)-trienoyl-CoA + NAD+ => 3,5-dioxo-12(R)-hydroxy-eicosa-(8E,10E,14Z)-trienoyl-CoA + H+ + NADH  (peroxisome)
   Genes: ACAA1 and EHHADH and HSD17B4
   Evidence: PMID 7649996

93. MAR01168, EC 2.3.1.16
   3,5-dioxo-12(R)-hydroxy-eicosa-(8E,10E,14Z)-trienoyl-CoA + CoA => 3-oxo-10(R)-hydroxy-octadeca-(6E,8E,12Z)-trienoyl-CoA + acetyl-CoA  (peroxisome)
   Genes: ACAA1 and MYO5B
   Evidence: PMID 7649996

94. MAR01171, EC 3.1.2.2
   3-oxo-10(R)-hydroxy-octadeca-(6E,8E,12Z)-trienoyl-CoA + H2O => 3-oxo-10(R)-hydroxy-octadeca-(6E,8E,12Z)-trienoate + CoA + H+  (peroxisome)
   Genes: ACOT7 or ACOT2 or BAAT or ACOT4 or ACOT1 or ACOT6
   Evidence: PMID 11673457

95. MAR01186
   5-oxo-(6E)-12-epi-LTB4 <=> 5-oxo-12-HETE  (cytosol)
   Evidence: PMID 1326548, 7929234

96. MAR01190, EC 1.1.1.184
   5-oxo-(6E)-12-epi-LTB4 + H+ + NADPH <=> 6-trans-12-epi-LTB4 + NADP+  (cytosol)
   Genes: DHRS4 or CBR1 or CBR3
   Evidence: PMID 9694844

97. MAR01191, EC 1.1.1.184
   5-oxo-(6E)-12-epi-LTB4 + H+ + NADPH <=> 6-trans-12-epi-LTB4 + NADP+  (mitochondria)
   Genes: DHRS4 or CBR1 or CBR3
   Evidence: PMID 9694844

98. MAR01192, EC 1.1.1.184
   5-oxo-(6E)-12-epi-LTB4 + H+ + NADPH <=> 6-trans-12-epi-LTB4 + NADP+  (peroxisome)
   Genes: DHRS4 or CBR1 or CBR3
   Evidence: PMID 9694844

99. MAR01193, EC 1.14.14.1
   5-oxo-(6E)-12-epi-LTB4 + H+ + NADPH <=> 6,7-dihydro-5-oxo-12-epi-LTB4 + NADP+  (cytosol)
   Genes: CYP3A43 or CYP2D6 or CYP3A5 or CYP2C18 or CYP2E1 or CYP2J2 or CYP19A1 or CYP1B1 or CYP2C9 or CYP2C8 or CYP1A1 or CYP1A2 or CYP4B1 or CYP2U1 or CYP3A4 or CYP3A7 or CYP2C19 or CYP2S1 or CYP4F11 or CYP4Z1 or CYP4F12 or CYP4X1 or CYP4F8 or CYP2B6 or CYP2F1 or CYP2A13 or CYP2A7 or CYP2A6 or CYP3A7-CYP3A51P
   Evidence: PMID 9694844

100. MAR01197
   6,7-dihydro-12-epi-LTB4 + NADP+ <=> 6,7-dihydro-5-oxo-12-epi-LTB4 + H+ + NADPH  (cytosol)

101. MAR01200, EC 6.2.1.3
   5-oxo-12(S)-hydroxy-eicosa-(8E,10E,14Z)-trienoyl-CoA + AMP + PPi <=> 6,7-dihydro-5-oxo-12-epi-LTB4 + ATP + CoA  (cytosol)
   Genes: ACSL4 or ACSBG1 or ACSL3 or ACSBG2 or SLC27A2 or ACSL1 or ACSL6 or ACSL5 or MEIKIN
   Evidence: PMID 9784915

102. MAR01194, EC 1.14.14.1
   5-oxo-(6E)-12-epi-LTB4 + H+ + NADPH <=> 6,7-dihydro-5-oxo-12-epi-LTB4 + NADP+  (mitochondria)
   Genes: CYP3A43 or CYP2D6 or CYP3A5 or CYP2C18 or CYP2E1 or CYP2J2 or CYP19A1 or CYP1B1 or CYP2C9 or CYP2C8 or CYP1A1 or CYP1A2 or CYP4B1 or CYP2U1 or CYP3A4 or CYP3A7 or CYP2C19 or CYP2S1 or CYP4F11 or CYP4Z1 or CYP4F12 or CYP4X1 or CYP4F8 or CYP2B6 or CYP2F1 or CYP2A13 or CYP2A7 or CYP2A6 or CYP3A7-CYP3A51P
   Evidence: PMID 9694844

103. MAR01198
   6,7-dihydro-12-epi-LTB4 + NADP+ <=> 6,7-dihydro-5-oxo-12-epi-LTB4 + H+ + NADPH  (mitochondria)

104. MAR01201, EC 6.2.1.3
   5-oxo-12(S)-hydroxy-eicosa-(8E,10E,14Z)-trienoyl-CoA + AMP + PPi <=> 6,7-dihydro-5-oxo-12-epi-LTB4 + ATP + CoA  (mitochondria)
   Genes: ACSL4 or ACSBG1 or ACSL3 or ACSBG2 or SLC27A2 or ACSL1 or ACSL6 or ACSL5 or MEIKIN
   Evidence: PMID 9784915

105. MAR01195, EC 1.14.14.1
   5-oxo-(6E)-12-epi-LTB4 + H+ + NADPH <=> 6,7-dihydro-5-oxo-12-epi-LTB4 + NADP+  (endoplasmic reticulum)
   Genes: CYP3A43 or CYP2D6 or CYP3A5 or CYP2C18 or CYP2E1 or CYP2J2 or CYP19A1 or CYP1B1 or CYP2C9 or CYP2C8 or CYP1A1 or CYP1A2 or CYP4B1 or CYP2U1 or CYP3A4 or CYP3A7 or CYP2C19 or CYP2S1 or CYP4F11 or CYP4Z1 or CYP4F12 or CYP4X1 or CYP4F8 or CYP2B6 or CYP2F1 or CYP2A13 or CYP2A7 or CYP2A6 or CYP3A7-CYP3A51P
   Evidence: PMID 9694844

106. MAR01202, EC 6.2.1.3
   5-oxo-12(S)-hydroxy-eicosa-(8E,10E,14Z)-trienoyl-CoA + AMP + PPi <=> 6,7-dihydro-5-oxo-12-epi-LTB4 + ATP + CoA  (endoplasmic reticulum)
   Genes: ACSL4 or ACSBG1 or ACSL3 or ACSBG2 or SLC27A2 or ACSL1 or ACSL6 or ACSL5 or MEIKIN
   Evidence: PMID 9784915

107. MAR01196, EC 1.14.14.1
   5-oxo-(6E)-12-epi-LTB4 + H+ + NADPH <=> 6,7-dihydro-5-oxo-12-epi-LTB4 + NADP+  (peroxisome)
   Genes: CYP3A43 or CYP2D6 or CYP3A5 or CYP2C18 or CYP2E1 or CYP2J2 or CYP19A1 or CYP1B1 or CYP2C9 or CYP2C8 or CYP1A1 or CYP1A2 or CYP4B1 or CYP2U1 or CYP3A4 or CYP3A7 or CYP2C19 or CYP2S1 or CYP4F11 or CYP4Z1 or CYP4F12 or CYP4X1 or CYP4F8 or CYP2B6 or CYP2F1 or CYP2A13 or CYP2A7 or CYP2A6 or CYP3A7-CYP3A51P
   Evidence: PMID 9694844

108. MAR01199
   6,7-dihydro-12-epi-LTB4 + NADP+ <=> 6,7-dihydro-5-oxo-12-epi-LTB4 + H+ + NADPH  (peroxisome)

109. MAR01203, EC 6.2.1.3
   5-oxo-12(S)-hydroxy-eicosa-(8E,10E,14Z)-trienoyl-CoA + AMP + PPi <=> 6,7-dihydro-5-oxo-12-epi-LTB4 + ATP + CoA  (peroxisome)
   Genes: ACSL4 or ACSBG1 or ACSL3 or ACSBG2 or SLC27A2 or ACSL1 or ACSL6 or ACSL5 or MEIKIN
   Evidence: PMID 9784915

110. MAR01204, EC 1.3.3.6
   5-oxo-12(S)-hydroxy-eicosa-(8E,10E,14Z)-trienoyl-CoA + O2 => 5-oxo-12(S)-hydroxy-eicosa-(2E,8E,10E,14Z)-tetraenoyl-CoA + H2O2  (mitochondria)
   Genes: ACOX3 or ACOX1
   Evidence: PMID 7649996

111. MAR01206, EC 4.2.1.17
   5-oxo-12(S)-hydroxy-eicosa-(2E,8E,10E,14Z)-tetraenoyl-CoA + H2O => 3(S),12(S)-dihydroxy-5-oxo-eicosa-(8E,10E,14Z)-trienoyl-CoA  (mitochondria)
   Genes: HADHA and EHHADH and ECHS1
   Evidence: PMID 7649996

112. MAR01208, EC 1.1.1.35, 1.1.1.211
   3(S),12(S)-dihydroxy-5-oxo-eicosa-(8E,10E,14Z)-trienoyl-CoA + NAD+ => 3,5-dioxo-12(S)-hydroxy-eicosa-(8E,10E,14Z)-trienoyl-CoA + H+ + NADH  (mitochondria)
   Genes: HSD17B10 and HADHA and HADH
   Evidence: PMID 7649996

113. MAR01210, EC 2.3.1.16, 1.1.1.211
   3,5-dioxo-12(S)-hydroxy-eicosa-(8E,10E,14Z)-trienoyl-CoA + CoA => 3-oxo-10(S)-hydroxy-octadeca-(6E,8E,12Z)-trienoyl-CoA + acetyl-CoA  (mitochondria)
   Genes: HADHA and HADHB and ACAA2
   Evidence: PMID 7649996

114. MAR01212, EC 3.1.2.2
   3-oxo-10(S)-hydroxy-octadeca-(6E,8E,12Z)-trienoyl-CoA + H2O => 3-oxo-10(S)-hydroxy-octadeca-(6E,8E,12Z)-trienoate + CoA + H+  (mitochondria)
   Genes: ACOT7 or ACOT2 or BAAT or ACOT4 or ACOT1 or ACOT6
   Evidence: PMID 11673457

115. MAR01205, EC 1.3.3.6
   5-oxo-12(S)-hydroxy-eicosa-(8E,10E,14Z)-trienoyl-CoA + O2 => 5-oxo-12(S)-hydroxy-eicosa-(2E,8E,10E,14Z)-tetraenoyl-CoA + H2O2  (peroxisome)
   Genes: ACOX3 or ACOX1
   Evidence: PMID 7649996

116. MAR01207, EC 4.2.1.17
   5-oxo-12(S)-hydroxy-eicosa-(2E,8E,10E,14Z)-tetraenoyl-CoA + H2O => 3(S),12(S)-dihydroxy-5-oxo-eicosa-(8E,10E,14Z)-trienoyl-CoA  (peroxisome)
   Genes: HADHA and EHHADH and ECI1 and ECI2
   Evidence: PMID 7649996

117. MAR01209, EC 1.1.1.35, 1.1.1.211
   3(S),12(S)-dihydroxy-5-oxo-eicosa-(8E,10E,14Z)-trienoyl-CoA + NAD+ => 3,5-dioxo-12(S)-hydroxy-eicosa-(8E,10E,14Z)-trienoyl-CoA + H+ + NADH  (peroxisome)
   Genes: ACAA1 and EHHADH and HSD17B4
   Evidence: PMID 7649996

118. MAR01211, EC 2.3.1.16
   3,5-dioxo-12(S)-hydroxy-eicosa-(8E,10E,14Z)-trienoyl-CoA + CoA => 3-oxo-10(S)-hydroxy-octadeca-(6E,8E,12Z)-trienoyl-CoA + acetyl-CoA  (peroxisome)
   Genes: ACAA1 and MYO5B
   Evidence: PMID 7649996

119. MAR01213, EC 3.1.2.2
   3-oxo-10(S)-hydroxy-octadeca-(6E,8E,12Z)-trienoyl-CoA + H2O => 3-oxo-10(S)-hydroxy-octadeca-(6E,8E,12Z)-trienoate + CoA + H+  (peroxisome)
   Genes: ACOT7 or ACOT2 or BAAT or ACOT4 or ACOT1 or ACOT6
   Evidence: PMID 11673457

120. MAR01245, EC 1.1.1.184
   20-COOH-10,11-dihydro-LTB4 + NADP+ => 20-COOH-LTB4 + H+ + NADPH  (mitochondria)
   Genes: DHRS4 or CBR1 or CBR3
   Evidence: PMID 9862787, 8847485

121. MAR01133, EC 1.2.1.3
   20-COOH-LTB4 + 2 H+ + NADH => 20-oxo-LTB4 + H2O + NAD+  (mitochondria)
   Genes: ALDH3A2 or ALDH2 or ALDH1B1 or ALDH9A1 or ALDH7A1
   Evidence: PMID 9799565, 9862787, 11368003 Closed in the default model.

122. MAR01247
   20-COOH-LTB4 + CoA + FAD + H2O + NAD+ => 18-COOH-LTB4 + acetyl-CoA + FADH2 + H+ + NADH  (mitochondria)

123. MAR01249, EC 6.2.1.3
   20-COOH-LTB4 + ATP + CoA <=> 20-CoA-20-oxo-LTB4 + AMP + PPi  (mitochondria)
   Genes: ACSL4 or ACSBG1 or ACSL3 or ACSBG2 or SLC27A2 or ACSL1 or ACSL6 or ACSL5 or MEIKIN
   Evidence: PMID 9784915

124. MAR01253, EC 1.3.3.6
   20-CoA-20-oxo-LTB4 + O2 => (18E)-20-oxo-20-CoA-LTB4 + H2O2  (mitochondria)
   Genes: ACOX3 or ACOX1
   Evidence: PMID 12054595

125. MAR01255, EC 4.2.1.17
   (18E)-20-oxo-20-CoA-LTB4 + H2O => 20-CoA-20-oxo-18r-hydroxy-LTB4  (mitochondria)
   Genes: HADHA and EHHADH and ECHS1
   Evidence: PMID 12054595

126. MAR01257, EC 1.1.1.35, 1.1.1.211
   20-CoA-20-oxo-18r-hydroxy-LTB4 + NAD+ => 18,20-dioxo-20-CoA-LTB4 + H+ + NADH  (mitochondria)
   Genes: HSD17B10 and HADHA and HADH
   Evidence: PMID 12054595

127. MAR01259, EC 2.3.1.16, 1.1.1.211
   18,20-dioxo-20-CoA-LTB4 + CoA => 18-CoA-18-oxo-dinor-LTB4 + acetyl-CoA  (mitochondria)
   Genes: HADHA and HADHB and ACAA2
   Evidence: PMID 12054595

128. MAR01261, EC 3.1.2.2
   18-CoA-18-oxo-dinor-LTB4 + H2O => CoA + H+ + omega-carboxy-trinor-LTB4  (mitochondria)
   Genes: ACOT7 or ACOT2 or BAAT or ACOT4 or ACOT1 or ACOT6
   Evidence: PMID 11673457

129. MAR01246, EC 1.1.1.184
   20-COOH-10,11-dihydro-LTB4 + NADP+ => 20-COOH-LTB4 + H+ + NADPH  (peroxisome)
   Genes: DHRS4 or CBR1 or CBR3
   Evidence: PMID 9862787, 8847485

130. MAR01251, EC 6.2.1.3
   20-COOH-LTB4 + ATP + CoA <=> 20-CoA-20-oxo-LTB4 + AMP + PPi  (peroxisome)
   Genes: ACSL4 or ACSBG1 or ACSL3 or ACSBG2 or SLC27A2 or ACSL1 or ACSL6 or ACSL5 or MEIKIN
   Evidence: PMID 9784915

131. MAR01254, EC 1.3.3.6
   20-CoA-20-oxo-LTB4 + O2 => (18E)-20-oxo-20-CoA-LTB4 + H2O2  (peroxisome)
   Genes: ACOX3 or ACOX1
   Evidence: PMID 12054595

132. MAR01256, EC 4.2.1.17
   (18E)-20-oxo-20-CoA-LTB4 + H2O => 20-CoA-20-oxo-18r-hydroxy-LTB4  (peroxisome)
   Genes: HADHA and EHHADH and ECI1 and ECI2
   Evidence: PMID 12054595

133. MAR01258, EC 1.1.1.35, 1.1.1.211
   20-CoA-20-oxo-18r-hydroxy-LTB4 + NAD+ => 18,20-dioxo-20-CoA-LTB4 + H+ + NADH  (peroxisome)
   Genes: ACAA1 and EHHADH and HSD17B4
   Evidence: PMID 12054595

134. MAR01260, EC 2.3.1.16
   18,20-dioxo-20-CoA-LTB4 + CoA => 18-CoA-18-oxo-dinor-LTB4 + acetyl-CoA  (peroxisome)
   Genes: ACAA1 and MYO5B
   Evidence: PMID 12054595

135. MAR01262, EC 3.1.2.2
   18-CoA-18-oxo-dinor-LTB4 + H2O => CoA + H+ + omega-carboxy-trinor-LTB4  (peroxisome)
   Genes: ACOT7 or ACOT2 or BAAT or ACOT4 or ACOT1 or ACOT6
   Evidence: PMID 11673457

136. MAR01250, EC 6.2.1.3
   20-COOH-LTB4 + ATP + CoA => 20-CoA-20-oxo-LTB4 + AMP + PPi  (endoplasmic reticulum)
   Genes: ACSL4 or ACSBG1 or ACSL3 or ACSBG2 or SLC27A2 or ACSL1 or ACSL6 or ACSL5 or MEIKIN
   Evidence: PMID 9784915 Closed in the default model.

137. MAR01263, EC 6.2.1.3
   10,11-dihydro-LTB4-CoA + AMP + PPi => 10,11-dihydro-LTB4 + ATP + CoA  (cytosol)
   Genes: ACSL4 or ACSBG1 or ACSL3 or ACSBG2 or SLC27A2 or ACSL1 or ACSL6 or ACSL5 or MEIKIN
   Evidence: PMID 9784915 Closed in the default model.

138. MAR01265, EC 6.2.1.3
   10,11-dihydro-LTB4-CoA + AMP + PPi => 10,11-dihydro-LTB4 + ATP + CoA  (endoplasmic reticulum)
   Genes: ACSL4 or ACSBG1 or ACSL3 or ACSBG2 or SLC27A2 or ACSL1 or ACSL6 or ACSL5 or MEIKIN
   Evidence: PMID 9784915 Closed in the default model.

139. MAR01235, EC 1.14.13.30
   10,11-dihydro-LTB4 + H+ + NADPH + O2 => 20-OH-10,11-dihydro-LTB4 + H2O + NADP+  (endoplasmic reticulum)
   Genes: CYP4F11 or CYP4F22 or CYP4F2 or CYP4F8 or CYP4F3
   Evidence: PMID 9862787, 8244977 Closed in the default model.

140. MAR01237, EC 1.14.13.30
   20-OH-10,11-dihydro-LTB4 + H+ + NADPH + O2 => 10,11-dihydro-20-dihydroxy-LTB4 + H2O + NADP+  (endoplasmic reticulum)
   Genes: CYP4F11 or CYP4F22 or CYP4F2 or CYP4F8 or CYP4F3
   Evidence: PMID 9862787, 8244977 Closed in the default model.

141. MAR01239, EC 1.14.13.30
   10,11-dihydro-20-dihydroxy-LTB4 + H+ + NADPH + O2 => 10,11-dihydro-20-trihydroxy-LTB4 + H2O + NADP+  (endoplasmic reticulum)
   Genes: CYP4F11 or CYP4F22 or CYP4F2 or CYP4F8 or CYP4F3
   Evidence: PMID 9862787, 8244977 Closed in the default model.

142. MAR01270, EC 1.3.3.6
   10,11-dihydro-LTB4-CoA + O2 => 5(S),12(R)-dihydroxy-eicosa-2,8-trans-6,14-cis-tetraenoyl-CoA + H2O2  (mitochondria)
   Genes: ACOX3 or ACOX1
   Evidence: PMID 11368003, 9862787

143. MAR01272, EC 4.2.1.17
   5(S),12(R)-dihydroxy-eicosa-2,8-trans-6,14-cis-tetraenoyl-CoA + H2O => 3(S),5(S),12(R)-trihydroxy-eicosa-8-trans-6,14-cis-trienoyl-CoA  (mitochondria)
   Genes: HADHA and EHHADH and ECHS1
   Evidence: PMID 11368003, 9862787

144. MAR01274, EC 1.1.1.35, 1.1.1.211
   3(S),5(S),12(R)-trihydroxy-eicosa-8-trans-6,14-cis-trienoyl-CoA + NAD+ => 3-oxo-5(S),12(R)-dihydroxy-eicosa-8-trans-6,14-cis-trienoyl-CoA + H+ + NADH  (mitochondria)
   Genes: HSD17B10 and HADHA and HADH
   Evidence: PMID 11368003, 9862787

145. MAR01276, EC 2.3.1.16, 1.1.1.211
   3-oxo-5(S),12(R)-dihydroxy-eicosa-8-trans-6,14-cis-trienoyl-CoA + CoA => 3(S),10(R)-OH-octadeca-6-trans-4,12-cis-trienoyl-CoA + acetyl-CoA  (mitochondria)
   Genes: HADHA and HADHB and ACAA2
   Evidence: PMID 9862787, 11368003

146. MAR01278, EC 3.1.2.2
   3(S),10(R)-OH-octadeca-6-trans-4,12-cis-trienoyl-CoA + H2O => 3(S),10(R)-OH-octadeca-6-trans-4,12-cis-trienoate + CoA + H+  (mitochondria)
   Genes: ACOT7 or ACOT2 or BAAT or ACOT4 or ACOT1 or ACOT6
   Evidence: PMID 11673457

147. MAR01271, EC 1.3.3.6
   10,11-dihydro-LTB4-CoA + O2 => 5(S),12(R)-dihydroxy-eicosa-2,8-trans-6,14-cis-tetraenoyl-CoA + H2O2  (peroxisome)
   Genes: ACOX3 or ACOX1
   Evidence: PMID 11368003, 9862787

148. MAR01273, EC 4.2.1.17
   5(S),12(R)-dihydroxy-eicosa-2,8-trans-6,14-cis-tetraenoyl-CoA + H2O => 3(S),5(S),12(R)-trihydroxy-eicosa-8-trans-6,14-cis-trienoyl-CoA  (peroxisome)
   Genes: HADHA and EHHADH and ECI1 and ECI2
   Evidence: PMID 11368003, 9862787

149. MAR01275, EC 1.1.1.35, 1.1.1.211
   3(S),5(S),12(R)-trihydroxy-eicosa-8-trans-6,14-cis-trienoyl-CoA + NAD+ => 3-oxo-5(S),12(R)-dihydroxy-eicosa-8-trans-6,14-cis-trienoyl-CoA + H+ + NADH  (peroxisome)
   Genes: ACAA1 and EHHADH and HSD17B4
   Evidence: PMID 11368003, 9862787

150. MAR01277, EC 2.3.1.16
   3-oxo-5(S),12(R)-dihydroxy-eicosa-8-trans-6,14-cis-trienoyl-CoA + CoA => 3(S),10(R)-OH-octadeca-6-trans-4,12-cis-trienoyl-CoA + acetyl-CoA  (peroxisome)
   Genes: ACAA1 and MYO5B
   Evidence: PMID 9862787, 11368003

151. MAR01279, EC 3.1.2.2
   3(S),10(R)-OH-octadeca-6-trans-4,12-cis-trienoyl-CoA + H2O => 3(S),10(R)-OH-octadeca-6-trans-4,12-cis-trienoate + CoA + H+  (peroxisome)
   Genes: ACOT7 or ACOT2 or BAAT or ACOT4 or ACOT1 or ACOT6
   Evidence: PMID 11673457

152. MAR01285
   10,11-dihydro-12-epi-LTB4 => 10,11-dihydro-LTB4  (cytosol)
   Evidence: PMID 9862787, 8244977 Closed in the default model.

153. MAR01287, EC 1.14.13.34
   H+ + leukotriene E4 + NADPH + O2 => 20-hydroxy-LTE4 + H2O + NADP+  (peroxisome)
   Evidence: PMID 12054595

154. MAR01288, EC 1.1.1.1
   20-hydroxy-LTE4 + NAD+ => 20-oxo-LTE4 + H+ + NADH  (peroxisome)
   Genes: ADHFE1 or ADH6 or ADH1A or ADH7 or ADH1B or ADH5 or ADH4 or ADH1C
   Evidence: PMID 12054595

155. MAR01289, EC 1.2.1.3
   20-oxo-LTE4 + H2O + NAD+ => 20-COOH-LTE4 + 2 H+ + NADH  (peroxisome)
   Genes: ALDH3A2 or ALDH2 or ALDH1B1 or ALDH9A1 or ALDH7A1
   Evidence: PMID 12054595

156. MAR01290, EC 6.2.1.3
   20-COOH-LTE4-CoA + AMP + PPi <=> 20-COOH-LTE4 + ATP + CoA  (peroxisome)
   Genes: ACSL4 or ACSBG1 or ACSL3 or ACSBG2 or SLC27A2 or ACSL1 or ACSL6 or ACSL5 or MEIKIN
   Evidence: PMID 9784915

157. MAR01291, EC 1.3.3.6
   20-COOH-LTE4-CoA + O2 => (18E)-20-oxo-20-CoA-LTE4 + H2O2  (peroxisome)
   Genes: ACOX3 or ACOX1
   Evidence: PMID 12054595

158. MAR01292, EC 4.2.1.17
   (18E)-20-oxo-20-CoA-LTE4 + H2O => 18(R)-hydroxy-20-oxo-20-CoA-LTE4  (peroxisome)
   Genes: HADHA and EHHADH and ECI1 and ECI2
   Evidence: PMID 12054595

159. MAR01293, EC 1.1.1.35, 1.1.1.211
   18(R)-hydroxy-20-oxo-20-CoA-LTE4 + NAD+ => 20-COOH-18-oxo-LTE4-CoA + H+ + NADH  (peroxisome)
   Genes: ACAA1 and EHHADH and HSD17B4
   Evidence: PMID 12054595, 12054595

160. MAR01294, EC 2.3.1.16
   20-COOH-18-oxo-LTE4-CoA + CoA => acetyl-CoA + omega-COOH-dinor-LTE4-CoA  (peroxisome)
   Genes: ACAA1 and MYO5B
   Evidence: PMID 12054595

161. MAR01295, EC 3.1.2.2
   18-COOH-LTE4 + CoA + H+ <=> H2O + omega-COOH-dinor-LTE4-CoA  (peroxisome)
   Genes: ACOT7 or ACOT2 or BAAT or ACOT4 or ACOT1 or ACOT6
   Evidence: PMID 11673457

162. MAR01296, EC 1.3.3.6
   O2 + omega-COOH-dinor-LTE4-CoA => 18-COOH-(16E)-dinor-LTE5-CoA + H2O2  (peroxisome)
   Genes: ACAA1 or ACOX3 or ACOX1 or ACOX2
   Evidence: PMID 12054595

163. MAR01297, EC 1.3.1.34
   18-COOH-(15E)-dinor-LTE4-CoA + NADP+ <=> 18-COOH-(16E)-dinor-LTE5-CoA + H+ + NADPH  (peroxisome)
   Genes: DECR1 or DECR2
   Evidence: PMID 12054595

164. MAR01298, EC 5.3.3.8
   16e-18-oxo-18-CoA-dinor-LTE4 <=> 18-COOH-(15E)-dinor-LTE4-CoA  (peroxisome)
   Genes: HADHA and EHHADH and ECI1 and ECI2
   Evidence: PMID 12054595

165. MAR01299, EC 4.2.1.17
   16e-18-oxo-18-CoA-dinor-LTE4 + H2O => 16(S)-hydroxy-18-oxo-18-CoA-LTE4  (peroxisome)
   Genes: HADHA and EHHADH and ECI1 and ECI2
   Evidence: PMID 12054595

166. MAR01300, EC 1.1.1.35, 1.1.1.211
   16(S)-hydroxy-18-oxo-18-CoA-LTE4 + NAD+ => 16,18-oxo-18-CoA-dinor-LTE4 + H+ + NADH  (peroxisome)
   Genes: ACAA1 and EHHADH and HSD17B4
   Evidence: PMID 12054595, 12054595

167. MAR01301, EC 2.3.1.16
   16e-18-oxo-18-CoA-dinor-LTE4 + CoA + H2O => acetyl-CoA + 5 H+ + omega-COOH-tetranor-LTE3-CoA  (peroxisome)
   Genes: ACAA1 and MYO5B

168. MAR01303, EC 1.3.3.6
   3 H+ + O2 + omega-COOH-tetranor-LTE3-CoA => (13E)-tetranor-16-oxo-16-CoA-LTE4 + H2O2  (peroxisome)
   Genes: ACOX3 or ACOX1

169. MAR01304, EC 3.1.2.2
   (13E)-tetranor-16-oxo-16-CoA-LTE4 + H2O => (13E)-tetranor-16-carboxy-LTE4 + CoA + H+  (peroxisome)
   Genes: ACOT7 or ACOT2 or BAAT or ACOT4 or ACOT1 or ACOT6
   Evidence: PMID 11673457